model_modified (SysBioChalmers/EnzymeConstrained_humanModels): Protein degradation
Organism: Homo sapiens
8 reactions and 16 genes.

1. HMR_5261
   antichymotrypsin + 211 ATP + 211 H2O → 211 ADP + 34 alanine + 16 arginine + 19 asparagine + 25 aspartate + 3 cysteine + 29 glutamate + 17 glutamine + 16 glycine + 9 histidine + 20 isoleucine + 59 leucine + 26 lysine + 14 methionine + 25 phenylalanine + 211 Pi + 16 proline + 30 serine + 29 threonine + 3 tryptophan + 9 tyrosine + 24 valine  (lysosome)
   Genes: CTSA or LGMN or CTSZ or CTSH or CTSC or CTSD or CTSL or CTSV or CTSK or CTSS or CTSB or TPP1 or CTSF or CTSO

2. HMR_5263
   antitrypsin + 209 ATP + 209 H2O → 209 ADP + 26 alanine + 7 arginine + 19 asparagine + 24 aspartate + 3 cysteine + 32 glutamate + 18 glutamine + 24 glycine + 13 histidine + 20 isoleucine + 51 leucine + 34 lysine + 10 methionine + 27 phenylalanine + 209 Pi + 19 proline + 25 serine + 30 threonine + 3 tryptophan + 6 tyrosine + 27 valine  (lysosome)
   Genes: CTSA or LGMN or CTSZ or CTSH or CTSC or CTSD or CTSL or CTSV or CTSK or CTSS or CTSB or TPP1 or CTSF or CTSO

3. HMR_5267
   43 ATP + 43 H2O + mitoApo-[ACP] → 43 ADP + 3 alanine + arginine + asparagine + 13 aspartate + cysteine + 9 glutamate + 3 glutamine + 3 glycine + histidine + 8 isoleucine + 10 leucine + 7 lysine + 5 methionine + 3 phenylalanine + 43 Pi + 5 proline + 3 serine + threonine + 4 tyrosine + 6 valine  (mitochondria)

4. HMR_5282
   apoE + 158 ATP + 158 H2O → 158 ADP + 39 alanine + 34 arginine + asparagine + 11 aspartate + 2 cysteine + 40 glutamate + 32 glutamine + 18 glycine + 2 histidine + 2 isoleucine + 41 leucine + 13 lysine + 8 methionine + 4 phenylalanine + 158 Pi + 8 proline + 14 serine + 12 threonine + 8 tryptophan + 4 tyrosine + 24 valine  (lysosome)
   Genes: CTSA or LGMN or CTSZ or CTSH or CTSC or CTSD or CTSL or CTSV or CTSK or CTSS or CTSB or TPP1 or CTSF or CTSO

5. HMR_5284
   apoA1 + 133 ATP + 133 H2O → 133 ADP + 23 alanine + 17 arginine + 5 asparagine + 16 aspartate + 30 glutamate + 19 glutamine + 11 glycine + 6 histidine + 41 leucine + 22 lysine + 4 methionine + 8 phenylalanine + 133 Pi + 10 proline + 16 serine + 12 threonine + 5 tryptophan + 7 tyrosine + 15 valine  (lysosome)
   Genes: CTSA or LGMN or CTSZ or CTSH or CTSC or CTSD or CTSL or CTSV or CTSK or CTSS or CTSB or TPP1 or CTSF or CTSO

6. HMR_5285
   142 ATP + 142 H2O + STAR → 142 ADP + 21 alanine + 20 arginine + 11 asparagine + 10 aspartate + 5 cysteine + 22 glutamate + 17 glutamine + 21 glycine + 6 histidine + 10 isoleucine + 31 leucine + 19 lysine + 12 methionine + 6 phenylalanine + 142 Pi + 12 proline + 20 serine + 12 threonine + 5 tryptophan + 4 tyrosine + 21 valine  (lysosome)
   Genes: CTSA or LGMN or CTSZ or CTSH or CTSC or CTSD or CTSL or CTSV or CTSK or CTSS or CTSB or TPP1 or CTSF or CTSO

7. HMR_5286
   96 ATP + GM2A + 96 H2O → 96 ADP + 10 alanine + 4 arginine + 3 asparagine + 9 aspartate + 8 cysteine + 11 glutamate + 4 glutamine + 13 glycine + 3 histidine + 12 isoleucine + 28 leucine + 11 lysine + 4 methionine + 5 phenylalanine + 96 Pi + 19 proline + 20 serine + 10 threonine + 3 tryptophan + 4 tyrosine + 12 valine  (lysosome)
   Genes: CTSA or LGMN or CTSZ or CTSH or CTSC or CTSD or CTSL or CTSV or CTSK or CTSS or CTSB or TPP1 or CTSF or CTSO

8. HMR_5288, EC 4.2.1.134
   175 ATP + glycogenin + 175 H2O → 175 ADP + 22 alanine + 12 arginine + 12 asparagine + 26 aspartate + 6 cysteine + 15 glutamate + 14 glutamine + 18 glycine + 9 histidine + 12 isoleucine + 39 leucine + 18 lysine + 8 methionine + 20 phenylalanine + 175 Pi + 15 proline + 31 serine + 25 threonine + 7 tryptophan + 13 tyrosine + 28 valine  (cytosol)
   Genes: HACD1 or HACD2
   Evidence: PMID 10395894, 10721716, 15489334, 8602861, 8661012